One subsystem of 17514 (SBRG/Pseudomonas_putida_GEMs), a genome-scale metabolic model of an organism or community that the file does not name: 4 reactions and 4 genes.
The model file names no subsystems; reactions are grouped by the subsystem or pathway that their identifiers have in BiGG, VMH, KEGG or MetaCyc, so a group may be only a fragment of its pathway.

- Crotonoyl-CoA + H2O <-> (R)-3-Hydroxybutyryl-CoA in the cytosol. 3 hydroxybutyryl CoA dehydratase (EC 4.2.1.55), encoded by PP_4817.
- (R)-3-Hydroxybutanoate + NAD+ <-> Acetoacetate + H+ + NADH in the cytosol. R 3 HydroxybutanoateNAD oxidoreductase (EC 1.1.1.30), encoded by PP_3073.
- CO2 + H2O <-> H+ + Bicarbonate in the cytosol. HCO3 equilibration reaction (EC 4.2.1.1), encoded by PP_0100.
- 2 H+ + NADH + Succinic semialdehyde <-> 4-hydroxybutyrate + NAD+ in the cytosol. SSAH, encoded by 4hbD [CD630_23380].

Subsystem: Butanoate metabolism